One subsystem of AGORA2 Blautia nov ERR1022294, a genome-scale metabolic model of Blautia nov ERR1022294, version 2.01: 3 reactions and 1 gene.

1. Myo-Inositol 1-Phosphatase, EC 3.1.3.25
   H2O + 1D-myo-inositol 1-phosphate(2-) → myo-inositol + phosphate  (cytosol)
   Genes: ERR1022294.contigs.RAST.CDS.2462

2. Myo-Inositol 3-Phosphatase, EC 3.1.3.25
   H2O + 1D-myo-inositol 3-phosphate(2-) → myo-inositol + phosphate  (cytosol)
   Genes: ERR1022294.contigs.RAST.CDS.2462

3. Myo-Inositol 4-Phosphatase, EC 3.1.3.25
   H2O + 1D-myo-inositol 4-phosphate(2-) → myo-inositol + phosphate  (cytosol)
   Genes: ERR1022294.contigs.RAST.CDS.2462

Subsystem: Inositol phosphate metabolism